One subsystem of AGORA2 Enterococcus faecium E1321, a genome-scale metabolic model of Enterococcus faecium E1321, version 2.01: 10 reactions and 8 genes.

- ATP + Nicotinamide adenine dinucleotide → ADP + proton + Nicotinamide adenine dinucleotide phosphate in the cytosol. NAD Kinase (EC 2.7.1.23), encoded by OM1_RS15040.
- dTTP + Nicotinamide adenine dinucleotide → dTDP + proton + Nicotinamide adenine dinucleotide phosphate in the cytosol. NAD kinase (dTTP) (EC 2.7.1.23), encoded by OM1_RS15040.
- Hydrogen peroxide + proton + Nicotinamide adenine dinucleotide - reduced → 2 Water + Nicotinamide adenine dinucleotide in the cytosol. NADH peroxidase, encoded by OM1_RS18170.
- hydrogenphosphate + N-Ribosylnicotinamide ⇌ proton + Nicotinamide + alpha-D-Ribose 1-phosphate in the cytosol. Purine-Nucleoside Phosphorylase (EC 2.4.2.-, 2.4.2.1), encoded by OM1_RS13735 or OM1_RS13740.
- Water + Nicotinamide → Nicotinate + Ammonium in the cytosol. nicotinamidase (EC 3.5.1.19), encoded by OM1_RS12275.
- proton + Nicotinate + 5-Phospho-alpha-D-ribose 1-diphosphate → Nicotinate D-ribonucleotide + Diphosphate in the cytosol. NAPRTase (EC 2.4.2.11), encoded by OM1_RS14710.
- ATP + proton + Nicotinate D-ribonucleotide → Deamino-NAD+ + Diphosphate in the cytosol. Nicotinate-Nucleotide Adenylyltransferase (EC 2.7.7.1, 2.7.7.18), encoded by 1138930.3.2563_4.peg.
- ATP + Deamino-NAD+ + Ammonium → AMP + proton + Nicotinamide adenine dinucleotide + Diphosphate in the cytosol. NAD synthase (nh3) (EC 6.3.1.5, 6.3.5.1), encoded by 1138930.3.1669.peg.
- 5,6-Dimethylbenzimidazole + Nicotinate D-ribonucleotide → N1-(5-Phospho-alpha-D-ribosyl)-5,6-dimethylbenzimidazole + proton + Nicotinate in the cytosol. Nicotinate-nucleotide dimethylbenzimidazole phosphoribosyltransferase (EC 2.4.2.21), no gene assigned.
- proton + Nicotinate + alpha-D-Ribose 1-phosphate ⇌ Nicotinate D-ribonucleoside + hydrogenphosphate in the cytosol. nucleotide phosphatase (EC 2.4.2.1), encoded by OM1_RS13735 or OM1_RS13740.

Genes: OM1_RS15040, 1138930.3.1669.peg, OM1_RS14710, OM1_RS12275, 1138930.3.2563_4.peg, OM1_RS13735, OM1_RS13740, OM1_RS18170

Subsystem: NAD metabolism